Pathway: Nucleotide metabolism - Moraxella cuniculi
KEGG pathway mcun01232
Organism: Moraxella cuniculi (Prokaryotes > Bacteria > other Gammaproteobacteria > Moraxella)
The steps and any description are KEGG's general ones. This genome's genes are matched to them by orthology.
Class: Pathway map

## Deoxyribonucleotide biosynthesis, ADP/GDP/CDP/UDP => dATP/dGTP/dCTP/dUTP (module M00053, complete in this genome)
(1) ADP => dADP. dADP + Thioredoxin disulfide + H2O <=> Thioredoxin + ADP (R02017, EC 1.17.4.1). Catalysed by ribonucleoside-diphosphate reductase alpha chain: nrdA (NCTC10297_01362); ribonucleoside-diphosphate reductase beta chain: nrdB (NCTC10297_01747).
(2) dADP <=> dATP. ATP + dADP <=> ADP + dATP (R01137, EC 2.7.4.6). Catalysed by nucleoside-diphosphate kinase: ndk (NCTC10297_01555).
(3) New starting compound: GDP => dGDP. dGDP + Thioredoxin disulfide + H2O <=> GDP + Thioredoxin (R02019, EC 1.17.4.1). Catalysed by ribonucleoside-diphosphate reductase alpha chain: nrdA; ribonucleoside-diphosphate reductase beta chain: nrdB.
(4) dGDP <=> dGTP. ATP + dGDP <=> ADP + dGTP (R01857, EC 2.7.4.6). Catalysed by nucleoside-diphosphate kinase: ndk.
(5) New starting compound: CDP => dCDP. dCDP + Thioredoxin disulfide + H2O <=> Thioredoxin + CDP (R02024, EC 1.17.4.1). Catalysed by ribonucleoside-diphosphate reductase alpha chain: nrdA; ribonucleoside-diphosphate reductase beta chain: nrdB.
(6) dCDP <=> dCTP. ATP + dCDP <=> ADP + dCTP (R02326, EC 2.7.4.6). Catalysed by nucleoside-diphosphate kinase: ndk.
(7) New starting compound: UDP <=> dUDP. dUDP + Thioredoxin disulfide + H2O <=> Thioredoxin + UDP (R02018, EC 1.17.4.1). Catalysed by ribonucleoside-diphosphate reductase alpha chain: nrdA; ribonucleoside-diphosphate reductase beta chain: nrdB.
(8) dUDP <=> dUTP. ATP + dUDP <=> ADP + dUTP (R02331, EC 2.7.4.6). Catalysed by nucleoside-diphosphate kinase: ndk.

## Pyrimidine deoxyribonucleotide biosynthesis, UDP => dTTP (module M00938, complete in this genome)
(1) UDP <=> dUDP. Reaction R02018 (nrdA, nrdB), as in step 7 of module M00053.
(2) dUDP <=> dUTP. Reaction R02331 (ndk), as in step 8 of module M00053.
(3) dUTP => dUMP. dUTP + H2O <=> dUMP + Diphosphate (R02100, EC 3.6.1.23). Catalysed by dUTP diphosphatase: dut (NCTC10297_01822).
(4) dUMP => dTMP. dUMP + 5,10-Methylenetetrahydrofolate <=> Dihydrofolate + dTMP (R02101, EC 2.1.1.45). Catalysed by thymidylate synthase: thyA (NCTC10297_01982).
(5) dTMP => dTDP. ATP + dTMP <=> ADP + dTDP (R02094, EC 2.7.4.9). Catalysed by dTMP kinase: tmk (NCTC10297_00799).
(6) dTDP <=> dTTP. ATP + dTDP <=> ADP + dTTP (R02093, EC 2.7.4.6). Catalysed by nucleoside-diphosphate kinase: ndk.

## Guanine ribonucleotide biosynthesis, IMP => GDP,GTP (module M00050, complete in this genome)
(1) IMP => Xanthosine 5'-phosphate. IMP + NAD+ + H2O <=> Xanthosine 5'-phosphate + NADH + H+ (R01130, EC 1.1.1.205). Catalysed by IMP dehydrogenase: guaB (NCTC10297_01879).
(2) Xanthosine 5'-phosphate => GMP. ATP + Xanthosine 5'-phosphate + Ammonia <=> AMP + Diphosphate + GMP (R01230, EC 6.3.5.2). Catalysed by GMP synthase (glutamine-hydrolysing): guaA (NCTC10297_00500). Alternatively: ATP + Xanthosine 5'-phosphate + L-Glutamine + H2O <=> AMP + Diphosphate + GMP + L-Glutamate (R01231, EC 6.3.5.2). Catalysed by GMP synthase (glutamine-hydrolysing): guaA.
(3) GMP <=> GDP. ATP + GMP <=> ADP + GDP (R00332, EC 2.7.4.8). Catalysed by guanylate kinase: gmk (NCTC10297_00073).
(4) GDP <=> GTP. ATP + GDP <=> ADP + GTP (R00330, EC 2.7.4.6). Catalysed by nucleoside-diphosphate kinase: ndk.

## Pyrimidine ribonucleotide biosynthesis, UMP => UDP/UTP,CDP/CTP (module M00052, complete in this genome)
(1) UMP <=> UDP. ATP + UMP <=> ADP + UDP (R00158, EC 2.7.4.22). Catalysed by uridylate kinase: pyrH (NCTC10297_01087).
(2) UDP <=> UTP. ATP + UDP <=> ADP + UTP (R00156, EC 2.7.4.6). Catalysed by nucleoside-diphosphate kinase: ndk.
(3) UTP => CTP. ATP + UTP + Ammonia <=> ADP + Orthophosphate + CTP (R00571, EC 6.3.4.2). Catalysed by CTP synthase: pyrG (NCTC10297_01055). Alternatively: ATP + UTP + L-Glutamine + H2O <=> ADP + Orthophosphate + CTP + L-Glutamate (R00573, EC 6.3.4.2). Catalysed by CTP synthase: pyrG.
(4) CTP <=> CDP. ATP + CDP <=> ADP + CTP (R00570, EC 2.7.4.6). Catalysed by nucleoside-diphosphate kinase: ndk.

## Adenine ribonucleotide biosynthesis, IMP => ADP,ATP (module M00049, complete in this genome)
(1) IMP => N6-(1,2-Dicarboxyethyl)-AMP. GTP + IMP + L-Aspartate <=> GDP + Orthophosphate + N6-(1,2-Dicarboxyethyl)-AMP (R01135, EC 6.3.4.4). Catalysed by adenylosuccinate synthase: purA (NCTC10297_01672).
(2) N6-(1,2-Dicarboxyethyl)-AMP => AMP. N6-(1,2-Dicarboxyethyl)-AMP <=> Fumarate + AMP (R01083, EC 4.3.2.2). Catalysed by adenylosuccinate lyase: purB (NCTC10297_01129).
(3) AMP <=> ADP. ATP + AMP <=> 2 ADP (R00127, EC 2.7.4.3). Catalysed by adenylate kinase: adk (NCTC10297_01650).
(4) ADP <=> ATP. ATP + NDP <=> ADP + Nucleoside triphosphate (R00331, EC 2.7.4.6). Catalysed by nucleoside-diphosphate kinase: ndk.

## Adenine ribonucleotide degradation, AMP => Urate (module M00958, partly present)
(1) AMP => IMP. Reaction R00181. No gene is listed for this step.
(2) IMP => Inosine. IMP + H2O <=> Inosine + Orthophosphate (R01126, EC 3.1.3.5). Catalysed by 5'-nucleotidase: NCTC10297_00023.
(3) From the substrate of step 1: AMP => Adenosine. AMP + H2O <=> Adenosine + Orthophosphate (R00183, EC 3.1.3.5). Catalysed by 5'-nucleotidase: NCTC10297_00023.
(4) Adenosine => Inosine. Adenosine + H2O <=> Inosine + Ammonia (R01560, EC 3.5.4.4). Catalysed by purine-nucleoside/S-methyl-5'-thioadenosine phosphorylase / adenosine deaminase: yfiH (NCTC10297_01451).
(5) Inosine <=> Hypoxanthine. Inosine + Orthophosphate <=> Hypoxanthine + alpha-D-Ribose 1-phosphate (R01863, EC 2.4.2.1). Catalysed by purine-nucleoside/S-methyl-5'-thioadenosine phosphorylase / adenosine deaminase: yfiH.
(6) Hypoxanthine => Xanthine. Reaction R01768 or R01769. No gene is listed for this step.
(7) Xanthine => Urate. Reaction R02103 or R02107. No gene is listed for this step.

## Guanine ribonucleotide degradation, GMP => Urate (module M00959, partly present)
(1) GMP => Guanosine. GMP + H2O <=> Guanosine + Orthophosphate (R01227, EC 3.1.3.5). Catalysed by 5'-nucleotidase: NCTC10297_00023.
(2) Guanosine <=> Guanine. Guanosine + Orthophosphate <=> Guanine + alpha-D-Ribose 1-phosphate (R02147, EC 2.4.2.1). Catalysed by purine-nucleoside/S-methyl-5'-thioadenosine phosphorylase / adenosine deaminase: yfiH.
(3) Guanine => Xanthine. Reaction R01676. No gene is listed for this step.
(4) Xanthine => Urate. Reaction R02103 or R02107. No gene is listed for this step.

## Further reactions
* Hypoxanthine => IMP. IMP + Diphosphate <=> Hypoxanthine + 5-Phospho-alpha-D-ribose 1-diphosphate (R01132, EC 2.4.2.8). Catalysed by hypoxanthine phosphoribosyltransferase: hpt (NCTC10297_01993).
* dGTP => Deoxyguanosine. dGTP + H2O <=> Deoxyguanosine + Triphosphate (R01856, EC 3.1.5.1). Catalysed by dGTPase: dgt (NCTC10297_00481).
* dGMP => Deoxyguanosine. dGMP + H2O <=> Deoxyguanosine + Orthophosphate (R01968, EC 3.1.3.5). Catalysed by 5'-nucleotidase: NCTC10297_00023.
* Guanine => GMP. GMP + Diphosphate <=> Guanine + 5-Phospho-alpha-D-ribose 1-diphosphate (R01229, EC 2.4.2.8). Catalysed by hypoxanthine phosphoribosyltransferase: hpt.
* dGMP <=> dGDP. ATP + dGMP <=> ADP + dGDP (R02090, EC 2.7.4.8). Catalysed by guanylate kinase: gmk.
* Uracil => UMP. UMP + Diphosphate <=> Uracil + 5-Phospho-alpha-D-ribose 1-diphosphate (R00966, EC 2.4.2.9). Catalysed by uracil phosphoribosyltransferase: upp (NCTC10297_00694).
* UMP => Uridine. UMP + H2O <=> Uridine + Orthophosphate (R00963, EC 3.1.3.5). Catalysed by 5'-nucleotidase: NCTC10297_00023.
* CMP => Cytidine. CMP + H2O <=> Cytidine + Orthophosphate (R00511, EC 3.1.3.5). Catalysed by 5'-nucleotidase: NCTC10297_00023.
* CMP <=> CDP. ATP + CMP <=> ADP + CDP (R00512, EC 2.7.4.25). Catalysed by CMP/dCMP kinase: cmk (NCTC10297_01436).
* dUMP => dUDP. ATP + dUMP <=> ADP + dUDP (R02098, EC 2.7.4.9). Catalysed by dTMP kinase: tmk.
* dUMP => Deoxyuridine. dUMP + H2O <=> Deoxyuridine + Orthophosphate (R02102, EC 3.1.3.5). Catalysed by 5'-nucleotidase: NCTC10297_00023.
* dCMP => Deoxycytidine. dCMP + H2O <=> Deoxycytidine + Orthophosphate (R01664, EC 3.1.3.5). Catalysed by 5'-nucleotidase: NCTC10297_00023.
* dCMP <=> dCDP. ATP + dCMP <=> ADP + dCDP (R01665, EC 2.7.4.25). Catalysed by CMP/dCMP kinase: cmk.
* dCTP => dUTP. dCTP + H2O <=> dUTP + Ammonia (R02325, EC 3.5.4.13). Catalysed by dCTP deaminase: dcd (NCTC10297_01810).
* dTMP => Thymidine. dTMP + H2O <=> Thymidine + Orthophosphate (R01569, EC 3.1.3.5). Catalysed by 5'-nucleotidase: NCTC10297_00023.
* dTTP => dTMP. dTTP + H2O <=> dTMP + Diphosphate (R11323, EC 3.6.1.9, 3.6.1.-). Catalysed by nucleoside triphosphate diphosphatase: mazG (NCTC10297_00386); nucleoside triphosphate pyrophosphatase: yhdE (NCTC10297_00178).
* Adenosine <=> Adenine. Adenosine + Orthophosphate <=> Adenine + alpha-D-Ribose 1-phosphate (R01561, EC 2.4.2.1). Catalysed by purine-nucleoside/S-methyl-5'-thioadenosine phosphorylase / adenosine deaminase: yfiH.
* Xanthine => Xanthosine 5'-phosphate. Xanthosine 5'-phosphate + Diphosphate <=> Xanthine + 5-Phospho-alpha-D-ribose 1-diphosphate (R02142, EC 2.4.2.8). Catalysed by hypoxanthine phosphoribosyltransferase: hpt.
* Xanthosine 5'-phosphate => Xanthosine. Xanthosine 5'-phosphate + H2O <=> Xanthosine + Orthophosphate (R02719, EC 3.1.3.5). Catalysed by 5'-nucleotidase: NCTC10297_00023.
* ATP => AMP. ATP + H2O <=> AMP + Diphosphate (R00087, EC 3.6.1.9). Catalysed by nucleoside triphosphate diphosphatase: mazG.
* GTP => GMP. GTP + H2O <=> GMP + Diphosphate (R00426, EC 3.6.1.9). Catalysed by nucleoside triphosphate diphosphatase: mazG.
* UTP => UMP. UTP + H2O <=> UMP + Diphosphate (R00662, EC 3.6.1.9, 3.6.1.-). Catalysed by nucleoside triphosphate diphosphatase: mazG; nucleoside triphosphate pyrophosphatase: yhdE.
* CTP => CMP. CTP + H2O <=> CMP + Diphosphate (R00515, EC 3.6.1.9, 3.6.1.-). Catalysed by nucleoside triphosphate diphosphatase: mazG; nucleoside triphosphate pyrophosphatase: yhdE.
* XTP => Xanthosine 5'-phosphate. XTP + H2O <=> Xanthosine 5'-phosphate + Diphosphate (R02720, EC 3.6.1.66). Catalysed by XTP/dITP diphosphohydrolase: rdgB (NCTC10297_00427).
* dIDP <=> dITP. ATP + dIDP <=> ADP + dITP (R03530, EC 2.7.4.6). Catalysed by nucleoside-diphosphate kinase: ndk.
* dITP => 2'-Deoxyinosine 5'-phosphate. dITP + H2O <=> 2'-Deoxyinosine 5'-phosphate + Diphosphate (R03531, EC 3.6.1.66). Catalysed by XTP/dITP diphosphohydrolase: rdgB.
* 2'-Deoxyinosine 5'-phosphate => Deoxyinosine. 2'-Deoxyinosine 5'-phosphate + H2O <=> Deoxyinosine + Orthophosphate (R12958, EC 3.1.3.5). Catalysed by 5'-nucleotidase: NCTC10297_00023.
* IDP <=> ITP. ATP + IDP <=> ADP + ITP (R00722, EC 2.7.4.6). Catalysed by nucleoside-diphosphate kinase: ndk.
* dAMP <=> dADP. ATP + dAMP <=> ADP + dADP (R01547, EC 2.7.4.3). Catalysed by adenylate kinase: adk.
* dAMP => Deoxyadenosine. dAMP + H2O <=> Deoxyadenosine + Orthophosphate (R02088, EC 3.1.3.5). Catalysed by 5'-nucleotidase: NCTC10297_00023.

## Modules complete in this genome
* Adenine ribonucleotide biosynthesis, IMP => ADP,ATP (M00049)
* Guanine ribonucleotide biosynthesis, IMP => GDP,GTP (M00050)
* Pyrimidine ribonucleotide biosynthesis, UMP => UDP/UTP,CDP/CTP (M00052)
* Deoxyribonucleotide biosynthesis, ADP/GDP/CDP/UDP => dATP/dGTP/dCTP/dUTP (M00053)
* Pyrimidine deoxyribonucleotide biosynthesis, UDP => dTTP (M00938)
